ModelinRefCondition_mgdg160_c (bgoli/cbmpy-dev): Alanine and Aspartate Metabolism
Organism: an organism or community that the file does not name
6 reactions.
The model file names no subsystems; reactions are grouped by the subsystem or pathway that their identifiers have in BiGG, VMH, KEGG or MetaCyc, so a group may be only a fragment of its pathway.

- L-Alanine <=> D-Alanine in the cytosol. alanine racemase (EC 5.1.1.1), no gene assigned.
- H+ + NADPH + 4-Phospho-L-aspartate => NADP+ + Phosphate + L-Aspartate 4-semialdehyde in the cytosol. aspartate-semialdehyde dehydrogenase, irreversible, no gene assigned.
- H2O + L-Asparagine => L-Aspartate + Ammonium in the cytosol. L-asparaginase (EC 3.5.1.1, 3.5.1.38, 3.5.5.4), no gene assigned.
- 2-Oxoglutarate + L-Aspartate <=> L-Glutamate + Oxaloacetate in the cytosol. aspartate transaminase (EC 2.6.1.1), no gene assigned.
- L-Aspartate + H2O + O2 => Ammonium + Oxaloacetate + Hydrogen peroxide in the cytosol. L-aspartate oxidase (EC 1.4.3.16, 1.4.3.2), no gene assigned.
- ATP + H2O + L-Glutamine + L-Aspartate => H+ + Diphosphate + L-Glutamate + AMP + L-Asparagine in the cytosol. asparagine synthase (glutamine-hydrolysing) (EC 6.3.5.4), no gene assigned.